Purine catabolism in Staphylococcus aureus M1544
Subsystem of AGORA2 Staphylococcus aureus M1544, a genome-scale metabolic model of Staphylococcus aureus M1544, version 2.01. It holds 10 reactions and 9 genes.

1. 5aizc decarboxylase, EC 4.1.1.21
   5-amino-1-(5-phospho-D-ribosyl)imidazole-4-carboxylate + proton -> 5-amino-1-(5-phospho-D-ribosyl)imidazole + Carbon dioxide  (cytosol)
   Genes: (UEK_RS11925 and UEK_RS11930) or UEK_RS11930 or UEK_RS11925

2. adenosine hydrolase, EC 3.2.2.8
   Adenosine + Water -> Adenine + D-ribose  (cytosol)
   Genes: UEK_RS07435

3. Purine-Nucleoside Phosphorylase (Deoxyadenosine), EC 2.4.2.1
   2-deoxyadenosine + hydrogenphosphate <-> 2-Deoxy-D-ribose 1-phosphate + Adenine  (cytosol)
   Genes: UEK_RS17890 or UEK_RS06885

4. Purine-Nucleoside Phosphorylase (Deoxyguanosine), EC 2.4.2.1, 2.4.2.4
   Deoxyguanosine + hydrogenphosphate <-> 2-Deoxy-D-ribose 1-phosphate + Guanine  (cytosol)
   Genes: UEK_RS06885 or UEK_RS17890

5. Purine-Nucleoside Phosphorylase (Deoxyinosine), EC 2.4.2.1, 2.4.2.4
   Deoxyinosine + hydrogenphosphate <-> 2-Deoxy-D-ribose 1-phosphate + Hypoxanthine  (cytosol)
   Genes: UEK_RS17890 or UEK_RS06885

6. Purine-Nucleoside Phosphorylase (Inosine), EC 2.4.2.1, 2.4.2.15
   Inosine + hydrogenphosphate <-> Hypoxanthine + alpha-D-Ribose 1-phosphate  (cytosol)
   Genes: UEK_RS06885 or UEK_RS17890

7. Purine-Nucleoside Phosphorylase (Guanosine), EC 2.4.2.1, 2.4.2.15
   Guanosine + hydrogenphosphate <-> Guanine + alpha-D-Ribose 1-phosphate  (cytosol)
   Genes: UEK_RS06885 or UEK_RS17890

8. 5-Nucleotidase (IMP), EC 3.1.3.5, 3.1.3.99
   Water + IMP -> Inosine + hydrogenphosphate  (cytosol)
   Genes: UEK_RS06280

9. xanthine phosphoribosyltransferase, EC 2.4.2.22, 2.4.2.8
   5-Phospho-alpha-D-ribose 1-diphosphate + Xanthine -> Diphosphate + Xanthosine 5-phosphate  (cytosol)
   Genes: 1158502.3.332.peg

10. Xanthine phosphoribosyltransferase, reversible, EC 2.4.2.22, 2.4.2.8
   Diphosphate + Xanthosine 5-phosphate <-> 5-Phospho-alpha-D-ribose 1-diphosphate + Xanthine  (cytosol)
   Genes: UEK_RS08755 or UEK_RS08175

Genes: UEK_RS11925, UEK_RS11930, UEK_RS07435, UEK_RS06280, UEK_RS17890, UEK_RS06885, 1158502.3.332.peg, UEK_RS08755, UEK_RS08175